1496.1556.PATRIC.KEGGprot.bhi (csbl/cdifficile_diet_interactions): Glycolysis / Gluconeogenesis
Organism: an organism or community that the file does not name
28 reactions and 63 genes.
The model file names no subsystems; reactions are grouped by the subsystem or pathway that their identifiers have in BiGG, VMH, KEGG or MetaCyc, so a group may be only a fragment of its pathway.
Gene identifiers with a prefix, such as vta:B1055, appear to be sequence matches in KEGG and can belong to other species.

1. Protein-N(pai)-phosphohistidine:sugar N(pai)-phosphotransferase, EC 2.7.1.69
   Protein N-pros-phosphohistidine + ALPHA-D-GLUCOSE <-> Protein histidine + 6-O-phosphonato-alpha-D-glucopyranose  (cytosol)
   Genes: vta:B1055 or cdf:CD630_30270 or cdf:CD630_30300 or pdc:CDIF630_03341 or cdf:CD630_25100 or cdf:CD630_26670 or cdf:CD630_31030 or cdc:CD196_2357

2. Protein-N(pai)-phosphohistidine:sugar N(pai)-phosphotransferase, EC 2.7.1.69
   Salicin + Protein N-pros-phosphohistidine <-> Salicin-6P + Protein histidine  (cytosol)
   Genes: cdf:CD630_30270 or pdc:CDIF630_03341 or sod:Sant_P0089 or cdf:CD630_31030 or cdc:CD196_2357

3. Salicin 6-phosphate glucohydrolase, EC 3.2.1.86
   Salicin-6P + H2O <-> Saligenin + beta-D-Glucose 6-phosphate  (cytosol)
   Genes: cdf:CD630_28820 or pdc:CDIF630_03362 or cdf:CD630_08180 or cdc:CD196_2927 or cdf:CD630_31240 or cdf:CD630_03890 or cdf:CD630_31150 or cdf:CD630_30950

4. Glucokinase, EC 2.7.1.1, 2.7.1.2
   beta-D-Glucose + ATP <-> beta-D-Glucose 6-phosphate + ADP + H+  (cytosol)
   Genes: aqt:FN924_15425 or plw:D5F53_09795 or mfla:GO485_10425 or cdf:CD630_24590 or upv:EJN92_03410 or vil:CFK37_10350 or bce:BC0441 or myl:C3E77_01360 or pnr:AT302_01195

5. Arbutin 6-phosphate glucohydrolase, EC 3.2.1.86
   Arbutin-6P + H2O <-> Quinol + beta-D-Glucose 6-phosphate  (cytosol)
   Genes: cdf:CD630_28820 or pdc:CDIF630_03362 or cdf:CD630_08180 or cdc:CD196_2927 or cdf:CD630_31240 or cdf:CD630_03890 or cdf:CD630_31150 or cdf:CD630_30950

6. Glucose-6-Phosphate Isomerase, EC 5.1.3.15, 5.3.1.9
   D-glucose-6-phosphate <-> beta-D-Glucose 6-phosphate  (cytosol)
   Genes: cdf:CD630_32850

7. Glucose-6-Phosphate Isomerase, EC 5.3.1.9
   beta-D-Glucose 6-phosphate <-> D-fructose-6-phosphate  (cytosol)
   Genes: cdf:CD630_32850

8. Protein-N(pai)-phosphohistidine:sugar N(pai)-phosphotransferase, EC 2.7.1.69
   Ursin + Protein N-pros-phosphohistidine <-> Arbutin-6P + Protein histidine  (cytosol)
   Genes: cdf:CD630_30270 or pdc:CDIF630_03341 or sod:Sant_P0089 or cdf:CD630_31030 or cdc:CD196_2357

9. ATP:alpha-D-glucose 6-phosphotransferase, EC 2.7.1.1, 2.7.1.2
   ATP + ALPHA-D-GLUCOSE <-> ADP + H+ + 6-O-phosphonato-alpha-D-glucopyranose  (cytosol)
   Genes: aqt:FN924_15425 or plw:D5F53_09795 or mfla:GO485_10425 or cdf:CD630_24590 or upv:EJN92_03410 or vil:CFK37_10350 or bce:BC0441 or myl:C3E77_01360 or pnr:AT302_01195

10. RXN-6182, EC 5.3.1.9
   6-O-phosphonato-alpha-D-glucopyranose <-> 6-O-phosphonato-beta-D-fructofuranose  (cytosol)
   Genes: cdf:CD630_32850

11. D-fructose 1,6-diphosphatase, EC 3.1.3.11
   1,6-di-O-phosphonato-beta-D-fructofuranose + H2O <-> 6-O-phosphonato-beta-D-fructofuranose + Phosphate  (cytosol)
   Genes: cdf:CD630_11910

12. 6-phosphofructokinase, EC 2.7.1.11
   ATP + 6-O-phosphonato-beta-D-fructofuranose <-> ADP + H+ + 1,6-di-O-phosphonato-beta-D-fructofuranose  (cytosol)
   Genes: cdf:CD630_33950 or pdc:CDIF630_03359 or cdf:CD630_31100

13. 1,6-Diphosphofructose aldolase, EC 4.1.2.13
   1,6-di-O-phosphonato-beta-D-fructofuranose <-> Glycerone-phosphate + Glyceraldehyde3-phosphate  (cytosol)
   Genes: cdf:CD630_31350 or cdc:CD196_0388

14. Triosephosphate Isomerase, EC 5.3.1.1
   Glyceraldehyde3-phosphate <-> Glycerone-phosphate  (cytosol)
   Genes: cdf:CD630_31720

15. 3-phosphoglyceraldehyde dehydrogenase, EC 1.2.1.12, 1.2.1.59
   NAD + Phosphate + Glyceraldehyde3-phosphate <-> NADH + H+ + 1,3-Bisphospho-D-glycerate  (cytosol)
   Genes: pdc:CDIF630_01964 or cdf:CD630_31740

16. 3-PGK, EC 2.7.2.3
   ATP + 3-Phosphoglycerate <-> 1,3-Bisphospho-D-glycerate + ADP  (cytosol)
   Genes: dsd:GD606_04755 or cdf:CD630_31730

17. D-glyceraldehyde 3-phosphate:NADP+ oxidoreductase, EC 1.2.1.9
   H2O + NADP + Glyceraldehyde3-phosphate <-> NADPH + 2 H+ + 3-Phosphoglycerate  (cytosol)
   Genes: cdf:CD630_05800

18. pyruvate synthase, EC 1.2.7.-, 1.2.7.1
   2 Oxidizedferredoxin + CoA + Pyruvate <-> 2 Reducedferredoxin + CO2 + Acetyl-CoA + H+  (cytosol)
   Genes: pdc:CDIF630_02670 or cdf:CD630_21980 or pdc:CDIF630_02431 or pfu:PF1771 or cdf:CD630_01170 or pdc:CDIF630_02671 or cdf:CD630_26820 or cdf:CD630_01160

19. Acetate--Coa Ligase (Adp-Forming), EC 6.2.1.13
   ATP + CoA + Acetate <-> ADP + Phosphate + Acetyl-CoA  (cytosol)
   Genes: tgg:A3K92_07265

20. DIHYDLIPACETRANS-RXN, EC 2.3.1.12
   Acetyl-CoA + Dihydrolipoamide <-> CoA + S-Acetyldihydrolipoamide  (cytosol)
   Genes: cdf:CD630_00380

21. 14-3-2-protein, EC 4.2.1.11
   2-Phospho-D-glycerate <-> H2O + Phosphoenolpyruvate  (cytosol)
   Genes: cdf:CD630_31700

22. Gtp:Oxaloacetate Carboxy-Lyase (Adding Gtp;Phosphoenolpyruvate-Forming), EC 4.1.1.32
   Oxaloacetate + GTP <-> CO2 + GDP + Phosphoenolpyruvate  (cytosol)
   Genes: tbm:BK010_04020

23. ALCOHOL-DEHYDROG-RXN, EC 1.1.1.1, 1.1.1.71
   Ethanol + NAD <-> NADH + H+ + Acetaldehyde  (cytosol)
   Genes: pfu:PF0075 or pdc:CDIF630_03291 or cdf:CD630_03340 or toc:Toce_0214 or pdc:CDIF630_03250

24. Aldehyde Dehydrogenase, Putative (Aldh), EC 1.2.1.3, 1.2.1.5
   Acetaldehyde + H2O + NAD <-> Acetate + NADH + 2 H+  (cytosol)
   Genes: cdf:CD630_22060

25. Phosphoglucomutase, EC 5.4.2.2, 5.4.2.5
   Glucose-1-phosphate <-> D-glucose-6-phosphate  (cytosol)
   Genes: cdf:CD630_27800 or cdf:CD630_15770 or salx:SALLE_v1c03860

26. Aldose 1-epimerase, EC 5.1.3.3
   D-Glucose <-> beta-D-Glucose  (cytosol)
   Genes: synp:Syn7502_02178

27. Enzyme N6-(Dihydrolipoyl)Lysine:Nad+ Oxidoreductase; Dihydrolipoyl Dehydrogenase, EC 1.8.1.4
   Dihydrolipoamide-E + NAD <-> Enzyme N6-(lipoyl)lysine + NADH + H+  (cytosol)
   Genes: cdf:CD630_00390 or cdf:CD630_07230

28. Itp:Oxaloacetate Carboxy-Lyase (Adding Itp; Phosphoenolpyruvate-Forming), EC 4.1.1.32
   Oxaloacetate + ITP -> CO2 + Phosphoenolpyruvate + IDP  (cytosol)
   Genes: tbm:BK010_04020